# Cardiolipin Biosynthesis CL(8:0/i-15:0/17:0/23:0) (SMP0393638)

Organism: Homo sapiens
Category: Metabolite Pathway / Metabolic

## Summary
Cardiolipin (CL) is an important component of the inner mitochondrial membrane where it constitutes about 20% of the total lipid composition. It is essential for the optimal function of numerous enzymes that are involved in mitochondrial energy metabolism (Wikipedia). Cardiolipin biosynthesis occurs mainly in the mitochondria, but there also exists an alternative synthesis route for CDP-diacylglycerol that takes place in the endoplasmic reticulum. This second route may supplement this pathway. All membrane-localized enzymes are coloured dark green in the image. First, dihydroxyacetone phosphate (or glycerone phosphate) from glycolysis is used by the cytosolic enzyme glycerol-3-phosphate dehydrogenase [NAD(+)] to synthesize sn-glycerol 3-phosphate. Second, the mitochondrial outer membrane enzyme glycerol-3-phosphate acyltransferase esterifies an acyl-group to the sn-1 position of sn-glycerol 3-phosphate to form 1-acyl-sn-glycerol 3-phosphate (lysophosphatidic acid or LPA). Third, the enzyme 1-acyl-sn-glycerol-3-phosphate acyltransferase converts LPA into phosphatidic acid (PA or 1,2-diacyl-sn-glycerol 3-phosphate) by esterifying an acyl-group to the sn-2 position of the glycerol backbone. PA is then transferred to the inner mitochondrial membrane to continue cardiolipin synthesis. Fourth, magnesium-dependent phosphatidate cytidylyltransferase catalyzes the conversion of PA into CDP-diacylglycerol. Fifth, CDP-diacylglycerol--glycerol-3-phosphate 3-phosphatidyltransferase synthesizes phosphatidylglycerophosphate (PGP). Sixth, phosphatidylglycerophosphatase and protein-tyrosine phosphatase dephosphorylates PGP to form phosphatidylglycerol (PG). Last, cardiolipin synthase catalyzes the synthesis of cardiolipin by transferring a phosphatidyl group from a second CDP-diacylglycerol to PG. It requires a divalent metal cation cofactor.

## Reactions among these elements
1. Dihydroxyacetone phosphate + NADH => Glycerol 3-phosphate + NAD; catalyst: Glycerol-3-phosphate dehydrogenase [NAD(+)], cytoplasmic (GPD1)
2. Octanoyl-CoA + Glycerol 3-phosphate => Coenzyme A + LysoPA(8:0/0:0); catalyst: Glycerol-3-phosphate acyltransferase (GPAM)
3. LysoPA(8:0/0:0) + Isopentadecanoyl-CoA => Coenzyme A + PA(8:0/i-15:0); catalyst: 1-Acyl-sn-glycerol-3-phosphate acyltransferase epsilon

## Proteins
Glycerol-3-phosphate dehydrogenase [NAD(+)], cytoplasmic (GPD1, P21695); 1-Acyl-sn-glycerol-3-phosphate acyltransferase epsilon (AGPAT5, Q9NUQ2); Phosphatidate cytidylyltransferase 2 (CDS2, O95674); CDP-diacylglycerol--glycerol-3-phosphate 3-phosphatidyltransferase, mitochondrial (PGS1, Q32NB8); Phosphatidylglycerophosphatase and protein-tyrosine phosphatase 1 (PTPMT1, Q8WUK0); Cardiolipin synthase (CRLS1, Q9UJA2); Glycerol-3-phosphate acyltransferase

## Genes in the diagram
GPAM

## Metabolites
Coenzyme A; Cytidine monophosphate; Cytidine triphosphate; Dihydroxyacetone phosphate; Glycerol 3-phosphate; Hydrogen Ion; Isopentadecanoyl-CoA; LysoPA(8:0/0:0); NAD; NADH; Octanoyl-CoA; PA(8:0/i-15:0); PG(16:0/16:0); Phosphate; Pyrophosphate; Water

## References
PMID 16678169, PMID 21173190, PMID 22409430, PMID 16460752, PMID 24549054, PMID 7772607, PMID 14702039, PMID 17974005